# Citrate cycle (TCA cycle) - Microbacterium sp. che218
KEGG pathway micm00020
Organism: Microbacterium sp. che218 (Prokaryotes > Bacteria > Actinomycetota > Microbacterium)
The steps and any description are KEGG's general ones. This genome's genes are matched to them by orthology.
Class: Metabolism > Carbohydrate metabolism

The citrate cycle (TCA cycle, Krebs cycle) is an important aerobic pathway for the final steps of the oxidation of carbohydrates and fatty acids. The cycle starts with acetyl-CoA, the activated form of acetate, derived from glycolysis and pyruvate oxidation for carbohydrates and from beta oxidation of fatty acids. The two-carbon acetyl group in acetyl-CoA is transferred to the four-carbon compound of oxaloacetate to form the six-carbon compound of citrate. In a series of reactions two carbons in citrate are oxidized to CO2 and the reaction pathway supplies NADH for use in the oxidative phosphorylation and other metabolic processes. The pathway also supplies important precursor metabolites including 2-oxoglutarate. At the end of the cycle the remaining four-carbon part is transformed back to oxaloacetate. According to the genome sequence data, many organisms seem to lack genes for the full cycle, but contain genes for specific segments.

## Citrate cycle (TCA cycle, Krebs cycle) (module M00009, complete in this genome)
(1) Acetyl-CoA + Oxaloacetate <=> Citrate. Citrate + CoA <=> Acetyl-CoA + H2O + Oxaloacetate (R00351, EC 2.3.3.1, 2.3.3.5). Catalysed by citrate synthase: CHE218_00990, CHE218_19760, CHE218_19770; 2-methylcitrate synthase: CHE218_24140.
(2) Citrate <=> Isocitrate. Citrate <=> cis-Aconitate + H2O (R01325, EC 4.2.1.3). Catalysed by aconitate hydratase A / 2-methylisocitrate dehydratase: acnA (CHE218_05170). Then: Isocitrate <=> cis-Aconitate + H2O (R01900, EC 4.2.1.3). Catalysed by aconitate hydratase A / 2-methylisocitrate dehydratase: acnA. Alternatively: Citrate <=> Isocitrate (R01324, EC 4.2.1.3). Catalysed by aconitate hydratase A / 2-methylisocitrate dehydratase: acnA.
(3) Isocitrate => 2-Oxoglutarate. Isocitrate + NADP+ <=> Oxalosuccinate + NADPH + H+ (R01899, EC 1.1.1.42). Catalysed by isocitrate dehydrogenase: CHE218_13700. Then: Oxalosuccinate <=> 2-Oxoglutarate + CO2 (R00268, EC 1.1.1.42). Catalysed by isocitrate dehydrogenase: CHE218_13700. Alternatively: Isocitrate + NADP+ <=> 2-Oxoglutarate + CO2 + NADPH + H+ (R00267, EC 1.1.1.42). Catalysed by isocitrate dehydrogenase: CHE218_13700.
(4) 2-Oxoglutarate + Enzyme N6-(lipoyl)lysine => [Dihydrolipoyllysine-residue succinyltransferase] S-succinyldihydrolipoyllysine. 2-Oxoglutarate + Thiamin diphosphate <=> 3-Carboxy-1-hydroxypropyl-ThPP + CO2 (R00621, EC 1.2.4.2). Catalysed by multifunctional 2-oxoglutarate metabolism enzyme: CHE218_11970. Then: 3-Carboxy-1-hydroxypropyl-ThPP + Enzyme N6-(lipoyl)lysine <=> [Dihydrolipoyllysine-residue succinyltransferase] S-succinyldihydrolipoyllysine + Thiamin diphosphate (R03316, EC 1.2.4.2). Catalysed by multifunctional 2-oxoglutarate metabolism enzyme: CHE218_11970. Alternatively: 2-Oxoglutarate + Enzyme N6-(lipoyl)lysine <=> [Dihydrolipoyllysine-residue succinyltransferase] S-succinyldihydrolipoyllysine + CO2 (R01700, EC 1.2.4.2). Catalysed by multifunctional 2-oxoglutarate metabolism enzyme: CHE218_11970.
(5) [Dihydrolipoyllysine-residue succinyltransferase] S-succinyldihydrolipoyllysine <=> Succinyl-CoA + Enzyme N6-(dihydrolipoyl)lysine. Succinyl-CoA + Enzyme N6-(dihydrolipoyl)lysine <=> CoA + [Dihydrolipoyllysine-residue succinyltransferase] S-succinyldihydrolipoyllysine (R02570, EC 2.3.1.61). Catalysed by multifunctional 2-oxoglutarate metabolism enzyme: CHE218_11970.
(6) Enzyme N6-(dihydrolipoyl)lysine <=> Enzyme N6-(lipoyl)lysine. Enzyme N6-(dihydrolipoyl)lysine + NAD+ <=> Enzyme N6-(lipoyl)lysine + NADH + H+ (R07618, EC 1.8.1.4). Catalysed by dihydrolipoyl dehydrogenase: lpdA_1 (CHE218_04990), lpdA_2 (CHE218_08980).
(7) Succinyl-CoA <=> Succinate. ATP + Succinate + CoA <=> ADP + Orthophosphate + Succinyl-CoA (R00405, EC 6.2.1.5). Catalysed by succinyl-CoA synthetase alpha subunit: sucD (CHE218_13970); succinyl-CoA synthetase beta subunit: sucC (CHE218_13980).
(8) Succinate <=> Fumarate. Quinone + Succinate <=> Hydroquinone + Fumarate (R02164, EC 1.3.5.1). Catalysed by succinate dehydrogenase flavoprotein subunit: sdhA (CHE218_13120); succinate dehydrogenase iron-sulfur subunit: CHE218_13130; succinate dehydrogenase cytochrome b subunit: sdhC (CHE218_13100); succinate dehydrogenase membrane anchor subunit: sdhD (CHE218_13110).
(9) Fumarate <=> (S)-Malate. (S)-Malate <=> Fumarate + H2O (R01082, EC 4.2.1.2). Catalysed by fumarate hydratase, class II: CHE218_00280.
(10) (S)-Malate => Oxaloacetate. (S)-Malate + Quinone <=> Oxaloacetate + Hydroquinone (R00361, EC 1.1.5.4). Catalysed by malate dehydrogenase (quinone): CHE218_30630.

## Pyruvate oxidation, pyruvate => acetyl-CoA (module M00307, complete in this genome)
(1) Pyruvate + Thiamin diphosphate => 2-(alpha-Hydroxyethyl)thiamine diphosphate. Pyruvate + Thiamin diphosphate <=> 2-(alpha-Hydroxyethyl)thiamine diphosphate + CO2 (R00014, EC 1.2.4.1). Catalysed by pyruvate dehydrogenase E1 component: aceE (CHE218_04770).
(2) 2-(alpha-Hydroxyethyl)thiamine diphosphate + Enzyme N6-(lipoyl)lysine <=> [Dihydrolipoyllysine-residue acetyltransferase] S-acetyldihydrolipoyllysine + Thiamin diphosphate (R03270, EC 1.2.4.1). Catalysed by pyruvate dehydrogenase E1 component: aceE.
(3) [Dihydrolipoyllysine-residue acetyltransferase] S-acetyldihydrolipoyllysine <=> Acetyl-CoA + Enzyme N6-(dihydrolipoyl)lysine. Acetyl-CoA + Enzyme N6-(dihydrolipoyl)lysine <=> CoA + [Dihydrolipoyllysine-residue acetyltransferase] S-acetyldihydrolipoyllysine (R02569, EC 2.3.1.12). Catalysed by pyruvate dehydrogenase E2 component (dihydrolipoyllysine-residue acetyltransferase): sucB (CHE218_04980).
  Alternative to steps 1-3: Pyruvate => Acetyl-CoA. Pyruvate + CoA + NAD+ <=> Acetyl-CoA + CO2 + NADH + H+ (R00209, EC 1.2.1.104). Catalysed by pyruvate dehydrogenase E1 component: aceE; dihydrolipoyl dehydrogenase: lpdA_1, lpdA_2; pyruvate dehydrogenase E2 component (dihydrolipoyllysine-residue acetyltransferase): sucB.
(4) Enzyme N6-(dihydrolipoyl)lysine <=> Enzyme N6-(lipoyl)lysine. Reaction R07618 (lpdA_1, lpdA_2), as in step 6 of module M00009.

## Further reactions
  Oxaloacetate => Phosphoenolpyruvate. GTP + Oxaloacetate <=> GDP + Phosphoenolpyruvate + CO2 (R00431, EC 4.1.1.32). Catalysed by phosphoenolpyruvate carboxykinase (GTP): CHE218_13320.
  Oxaloacetate => Phosphoenolpyruvate. ITP + Oxaloacetate <=> IDP + Phosphoenolpyruvate + CO2 (R00726, EC 4.1.1.32). Catalysed by phosphoenolpyruvate carboxykinase (GTP): CHE218_13320.
  Pyruvate => Oxaloacetate. ATP + Pyruvate + HCO3- <=> ADP + Orthophosphate + Oxaloacetate (R00344, EC 6.4.1.1). Catalysed by pyruvate carboxylase: CHE218_08910.

## Compounds on the reference map, across all species
Pyruvate; Acetyl-CoA; 2-Oxoglutarate; Oxaloacetate; Succinate; Thiamin diphosphate; Phosphoenolpyruvate; Succinyl-CoA; Fumarate; (S)-Malate; Citrate; Isocitrate; cis-Aconitate; 2-(alpha-Hydroxyethyl)thiamine diphosphate; Oxalosuccinate; 3-Carboxy-1-hydroxypropyl-ThPP; Enzyme N6-(lipoyl)lysine; Enzyme N6-(dihydrolipoyl)lysine; [Dihydrolipoyllysine-residue succinyltransferase] S-succinyldihydrolipoyllysine; [Dihydrolipoyllysine-residue acetyltransferase] S-acetyldihydrolipoyllysine

## Modules complete in this genome
  Citrate cycle, first carbon oxidation, oxaloacetate => 2-oxoglutarate (M00010)
  Citrate cycle, second carbon oxidation, 2-oxoglutarate => oxaloacetate (M00011)
  Gluconeogenesis, oxaloacetate => fructose-6P (M00003)
  Citrate cycle (TCA cycle, Krebs cycle) (M00009)
  Pyruvate oxidation, pyruvate => acetyl-CoA (M00307)
  Methylcitrate cycle (M00982)

## Related pathways
  Glycolysis / Gluconeogenesis; Ascorbate and aldarate metabolism; Fatty acid biosynthesis; Fatty acid degradation; Oxidative phosphorylation; Arginine biosynthesis; Alanine, aspartate and glutamate metabolism; Valine, leucine and isoleucine degradation; Tyrosine metabolism; D-Amino acid metabolism; Glyoxylate and dicarboxylate metabolism
